Cardiolipin Biosynthesis CL(20:0/20:1(11Z)/22:0/22:0) (SMP0082185, PW083201)

Organism: Arabidopsis thaliana
Category: Metabolite Pathway / Metabolic

Summary:
Cardiolipin (CL) is an important component of the inner mitochondrial membrane, and it is essential for the optimal function of numerous enzymes that are involved in mitochondrial energy metabolism (Wikipedia). Cardiolipin biosynthesis occurs mainly in the mitochondria. All membrane-localized enzymes are coloured dark green in the image. First, dihydroxyacetone phosphate (or glycerone phosphate) from glycolysis is used by the chloroplastic enzyme glycerol-3-phosphate dehydrogenase [NAD(+)] to synthesize sn-glycerol 3-phosphate. Second, the mitochondrial enzyme glycerol-3-phosphate acyltransferase esterifies an acyl-group to the sn-1 position of sn-glycerol 3-phosphate to form 1-acyl-sn-glycerol 3-phosphate (lysophosphatidic acid or LPA). Third, the enzyme 1-acyl-sn-glycerol-3-phosphate acyltransferase converts LPA into phosphatidic acid (PA or 1,2-diacyl-sn-glycerol 3-phosphate) by esterifying an acyl-group to the sn-2 position of the glycerol backbone. PA is then transferred to the inner mitochondrial membrane to continue cardiolipin synthesis. Fourth, magnesium-dependent phosphatidate cytidylyltransferase catalyzes the conversion of PA into CDP-diacylglycerol. Fifth, CDP-diacylglycerol--glycerol-3-phosphate 3-phosphatidyltransferase synthesizes phosphatidylglycerophosphate (PGP). Sixth, phosphatidylglycerophosphatase and protein-tyrosine phosphatase dephosphorylates PGP to form phosphatidylglycerol (PG). Last, cardiolipin synthase catalyzes the synthesis of cardiolipin by transferring a phosphatidyl group from a second CDP-diacylglycerol to PG. It requires a divalent metal cation cofactor.

Reactions and transport:
1. NADH + Dihydroxyacetone phosphate + Hydrogen Ion => NAD + Glycerol 3-phosphate; enzyme: Glycerol-3-phosphate dehydrogenase [NAD(+)], chloroplastic (DHAPRD)
2. Eicosanoyl-CoA + Glycerol 3-phosphate => Coenzyme A + LPA(20:0/0:0); enzyme: glycerol-3-phosphate acyltransferase 1 (GPAT1)
3. LPA(20:0/0:0) + Gondoyl-CoA => Coenzyme A + PA(20:0/20:1(11Z)); enzyme: 1-acyl-sn-glycerol-3-phosphate acyltransferase 3 (LPAT3)
4. Transport: PA(20:0/20:1(11Z)) [Mitochondrial Outer Membrane] => PA(20:0/20:1(11Z)) [Mitochondrial Inner Membrane]
5. PA(20:0/20:1(11Z)) + Cytidine triphosphate => CDP-DG(20:0/20:1(11Z)) + Pyrophosphate; enzyme: Phosphatidate cytidylyltransferase 1 (CDS1); EC 2.7.7.41
6. CDP-DG(20:0/20:1(11Z)) + Glycerol 3-phosphate => Cytidine monophosphate + PGP(20:0/20:1(11Z)); enzyme: CDP-diacylglycerol--glycerol-3-phosphate 3-phosphatidyltransferase 1, chloroplastic (PGP1); EC 2.7.8.5
7. Water + PGP(20:0/20:1(11Z)) => PG(20:0/20:1(11Z)) + Phosphate; enzyme: Putative dual specificity protein phosphatase DSP8 (AT2G35680)
8. PG(20:0/20:1(11Z)) + CDP-DG(22:0/22:0) => Cytidine monophosphate + CL(20:0/20:1(11Z)/22:0/22:0); enzyme: Cardiolipin synthase (CMP-forming), mitochondrial (CLS)

Linked pathways:
Glycolysis via Dihydroxyacetone phosphate

Proteins:
Cardiolipin synthase (CMP-forming), mitochondrial (CLS, Q93YW7); Phosphatidate cytidylyltransferase 1 (CDS1, O04928); 1-acyl-sn-glycerol-3-phosphate acyltransferase 3 (LPAT3, Q9SYC8); Putative dual specificity protein phosphatase DSP8 (AT2G35680, Q9ZQP1); glycerol-3-phosphate acyltransferase 1 (GPAT1, Q9SHJ5); CDP-diacylglycerol--glycerol-3-phosphate 3-phosphatidyltransferase 1, chloroplastic (PGP1, O80952); Glycerol-3-phosphate dehydrogenase [NAD(+)] 1, chloroplastic (DHAPRD, Q9SCX9)

Metabolites:
CDP-DG(20:0/20:1(11Z)); CDP-DG(22:0/22:0); CL(20:0/20:1(11Z)/22:0/22:0); Coenzyme A; Cytidine monophosphate; Cytidine triphosphate; Dihydroxyacetone phosphate; Eicosanoyl-CoA; Glycerol 3-phosphate; Gondoyl-CoA; Hydrogen Ion; LPA(20:0/0:0); NAD; NADH; PA(20:0/20:1(11Z)); PG(20:0/20:1(11Z)); PGP(20:0/20:1(11Z)); Phosphate; Pyrophosphate; Water

References:
PMID 22409430, PMID 22303259, PMID 9628582, PMID 27862469, PMID 14593172, PMID 12897259, PMID 11130712, PMID 14993207, PMID 9085581, PMID 12068104, PMID 10617197